Cardiolipin Biosynthesis CL(a-13:0/i-17:0/i-18:0/a-25:0)[rac] (PW471206)

Organism: Homo sapiens
Category: Metabolic

Description:
Cardiolipin (CL) is an important component of the inner mitochondrial membrane where it constitutes about 20% of the total lipid composition. It is essential for the optimal function of numerous enzymes that are involved in mitochondrial energy metabolism (Wikipedia). Cardiolipin biosynthesis occurs mainly in the mitochondria, but there also exists an alternative synthesis route for CDP-diacylglycerol that takes place in the endoplasmic reticulum. This second route may supplement this pathway. All membrane-localized enzymes are coloured dark green in the image. First, dihydroxyacetone phosphate (or glycerone phosphate) from glycolysis is used by the cytosolic enzyme glycerol-3-phosphate dehydrogenase [NAD(+)] to synthesize sn-glycerol 3-phosphate. Second, the mitochondrial outer membrane enzyme glycerol-3-phosphate acyltransferase esterifies an acyl-group to the sn-1 position of sn-glycerol 3-phosphate to form 1-acyl-sn-glycerol 3-phosphate (lysophosphatidic acid or LPA). Third, the enzyme 1-acyl-sn-glycerol-3-phosphate acyltransferase converts LPA into phosphatidic acid (PA or 1,2-diacyl-sn-glycerol 3-phosphate) by esterifying an acyl-group to the sn-2 position of the glycerol backbone. PA is then transferred to the inner mitochondrial membrane to continue cardiolipin synthesis. Fourth, magnesium-dependent phosphatidate cytidylyltransferase catalyzes the conversion of PA into CDP-diacylglycerol. Fifth, CDP-diacylglycerol--glycerol-3-phosphate 3-phosphatidyltransferase synthesizes phosphatidylglycerophosphate (PGP). Sixth, phosphatidylglycerophosphatase and protein-tyrosine phosphatase dephosphorylates PGP to form phosphatidylglycerol (PG). Last, cardiolipin synthase catalyzes the synthesis of cardiolipin by transferring a phosphatidyl group from a second CDP-diacylglycerol to PG. It requires a divalent metal cation cofactor.

Proteins:
Glycerol-3-phosphate dehydrogenase [NAD(+)], cytoplasmic (GPD1, P21695); 1-Acyl-sn-glycerol-3-phosphate acyltransferase epsilon (AGPAT5, Q9NUQ2); Phosphatidate cytidylyltransferase 2 (CDS2, O95674); CDP-diacylglycerol--glycerol-3-phosphate 3-phosphatidyltransferase, mitochondrial (PGS1, Q32NB8); Phosphatidylglycerophosphatase and protein-tyrosine phosphatase 1 (PTPMT1, Q8WUK0); Cardiolipin synthase (CRLS1, Q9UJA2); Glycerol-3-phosphate acyltransferase

Genes in the diagram:
GPAM

Metabolites:
Anteisotridecanoyl-CoA; CDP-DG(a-13:0/i-17:0); CDP-DG(i-18:0/a-25:0); Coenzyme A; Cytidine monophosphate; Cytidine triphosphate; Dihydroxyacetone phosphate; Glycerol 3-phosphate; Hydrogen Ion; Isoheptadecanoyl-CoA; LysoPA(a-13:0/0:0); NAD; NADH; PA(a-13:0/i-17:0); PG(16:0/16:0); PGP(a-13:0/i-17:0); Phosphate; Pyrophosphate; Water

Reactions among these elements:
1. Dihydroxyacetone phosphate + NADH => Glycerol 3-phosphate + NAD; enzyme: Glycerol-3-phosphate dehydrogenase [NAD(+)], cytoplasmic (GPD1)
2. Anteisotridecanoyl-CoA + Glycerol 3-phosphate => Coenzyme A + LysoPA(a-13:0/0:0); enzyme: Glycerol-3-phosphate acyltransferase (GPAM)
3. LysoPA(a-13:0/0:0) + Isoheptadecanoyl-CoA => PA(a-13:0/i-17:0) + Coenzyme A; enzyme: 1-Acyl-sn-glycerol-3-phosphate acyltransferase epsilon (AGPAT5)
4. Cytidine triphosphate + PA(a-13:0/i-17:0) => Pyrophosphate + CDP-DG(a-13:0/i-17:0); enzyme: Phosphatidate cytidylyltransferase 2 (CDS2)
5. CDP-DG(a-13:0/i-17:0) + Glycerol 3-phosphate => PGP(a-13:0/i-17:0) + Cytidine monophosphate; enzyme: CDP-diacylglycerol--glycerol-3-phosphate 3-phosphatidyltransferase, mitochondrial (PGS1)

References:
PMID 16678169, PMID 21173190, PMID 22409430, PMID 18238778, PMID 16460752